One subsystem of Lactobacillus salivarius strain NCIMB8818 (Tjmoutinho/Lactobacillus), a genome-scale metabolic model of Ligilactobacillus salivarius: 7 reactions and 3 genes.
The model file names no subsystems; reactions are grouped by the subsystem or pathway that their identifiers have in BiGG, VMH, KEGG or MetaCyc, so a group may be only a fragment of its pathway.

reaction | equation | compartment | EC | gene rule | PMID
GTP 8,9-hydrolase | H2O + GTP → Formamidopyrimidine nucleoside triphosphate | cytosol | 3.5.4.16 | 1624__SBML_DOT.SBML_DOT__peg_._1973 | -
formamidopyrimidine nucleoside triphosphate amidohydrolase | H2O + Formamidopyrimidine nucleoside triphosphate ⇌ Formate + H+ + 2,5-Diaminopyrimidine nucleoside triphosphate | cytosol | 3.5.4.16 | 1624__SBML_DOT.SBML_DOT__peg_._1973 | -
2,5-Diaminopyrimidine nucleoside triphosphate mutase | 2,5-Diaminopyrimidine nucleoside triphosphate ⇌ 2,5-Diamino-6-(5'-triphosphoryl-3',4'-trihydroxy-2'-oxopentyl)- amino-4-oxopyrimidine | cytosol | 3.5.4.16 | 1624__SBML_DOT.SBML_DOT__peg_._1973 | -
2-Amino-4-hydroxy-6-(erythro-1,2,3-trihydroxypropyl) dihydropteridine triphosphate hydrolase | 2,5-Diamino-6-(5'-triphosphoryl-3',4'-trihydroxy-2'-oxopentyl)- amino-4-oxopyrimidine → H2O + 7,8-Dihydroneopterin 3'-triphosphate | cytosol | 3.5.4.16 | 1624__SBML_DOT.SBML_DOT__peg_._1973 | -
2-Amino-4-hydroxy-6-(erythro-1,2,3-trihydroxypropyl) dihydropteridine triphosphate phosphohydrolase (alkaline optimum) | 3 H2O + 7,8-Dihydroneopterin 3'-triphosphate → 3 Phosphate + 3 H+ + Dihydroneopterin | cytosol | 3.1.3.1 | 1624__SBML_DOT.SBML_DOT__peg_._374 | -
7,8-dihydropteroate:L-glutamate ligase (ADP-forming) | ATP + L-Glutamate + Dihydropteroate → ADP + Phosphate + H+ + Dihydrofolate | cytosol | 6.3.2.12, 6.3.2.17 | 1624__SBML_DOT.SBML_DOT__peg_._138 and 1624__SBML_DOT.SBML_DOT__peg_._138 | -
Tetrahydrofolate:L-glutamate gamma-ligase (ADP-forming) | ATP + L-Glutamate + Tetrahydrofolate → ADP + Phosphate + H+ + THF-L-glutamate | cytosol | 6.3.2.17 | 1624__SBML_DOT.SBML_DOT__peg_._138 and 1624__SBML_DOT.SBML_DOT__peg_._138 | -

Subsystem: Folate biosynthesis